AGORA2 Blautia nov ERR2221370: Tyrosine metabolism
Organism: Blautia nov ERR2221370
3 reactions and 7 genes.

1. prephenate dehydrogenase (PPND), EC 1.3.1.12
   Nicotinamide adenine dinucleotide + Prephenate -> 3-(4-hydroxyphenyl)pyruvate + Carbon dioxide + Nicotinamide adenine dinucleotide - reduced  (cytosol)
   Genes: ERR2221370.contigs.RAST.CDS.2074

2. Tyrosine Transaminase (TYRTA), EC 2.6.1.1, 2.6.1.5, 2.6.1.57, 2.6.1.9
   2-Oxoglutarate + L-tyrosine <-> 3-(4-hydroxyphenyl)pyruvate + L-glutamate  (cytosol)
   Genes: (ERR2221370.contigs.RAST.CDS.3284 or ERR2221370.contigs.RAST.CDS.3108 or ERR2221370.contigs.RAST.CDS.2953 or ERR2221370.contigs.RAST.CDS.1589 or ERR2221370.contigs.RAST.CDS.2584) or ERR2221370.contigs.RAST.CDS.2584 or (ERR2221370.contigs.RAST.CDS.1821 and unknown gene)

3. PrephenateNADP+ oxidoreductase(decarboxylating) (PPND2), EC 1.3.1.13
   Nicotinamide adenine dinucleotide phosphate + Prephenate -> 3-(4-hydroxyphenyl)pyruvate + Carbon dioxide + Nicotinamide adenine dinucleotide phosphate - reduced  (cytosol)
   Genes: ERR2221370.contigs.RAST.CDS.2074